2702.514 (emmamglass/ProbioticsAndWomensHealth): Ubiquinone and other terpenoid-quinone biosynthesis
Organism: Gardnerella vaginalis
7 reactions and 4 genes.
The model file names no subsystems; reactions are grouped by the subsystem or pathway that their identifiers have in BiGG, VMH, KEGG or MetaCyc, so a group may be only a fragment of its pathway.
Gene identifiers with a prefix, such as gvh:HMPREF9231_0993, appear to be sequence matches in KEGG and can belong to other species.

1. rxn04673, EC 2.5.1.-
   1-4-Dihydroxy-2-naphthoate + Phytyl diphosphate => Demethylphylloquinone + CO2 + PPi + 2 H+  (cytosol)
   Genes: gvh:HMPREF9231_0993

2. rxn04674, EC 2.1.1.163
   S-Adenosyl-L-methionine + Demethylphylloquinone => Vitamin K1 + S-Adenosyl-homocysteine + H+  (cytosol)
   Genes: mbar:MSBR2_2594

3. R08774, EC 2.1.1.201
   2-Polyprenyl-6-methoxy-1,4-benzoquinone + S-Adenosyl-L-methionine <=> 2-Polyprenyl-3-methyl-6-methoxy-1,4-benzoquinone + S-Adenosyl-homocysteine + H+  (cytosol)
   Genes: mbar:MSBR2_2594

4. S-Adenosyl-L-Methione:Demethylmenaquinone Methyltransferase, EC 2.1.1.163
   S-Adenosyl-L-methionine + 2dmmq7 <=> mql7 + S-Adenosyl-homocysteine + H+  (cytosol)
   Genes: mbar:MSBR2_2594

5. S-adenosyl-L-methione:demethylmenaquinol methyltransferase, EC 2.1.1.163
   Demethylmenaquinol + S-Adenosyl-L-methionine <=> Menaquinol + S-Adenosyl-homocysteine + H+  (cytosol)
   Genes: mbar:MSBR2_2594

6. Tyrosine Transaminase, EC 2.6.1.1, 2.6.1.5, 2.6.1.57
   L-Tyrosine + 2-Oxoglutarate <=> L-Glutamate + p-hydroxyphenylpyruvate  (cytosol)
   Genes: gvh:HMPREF9231_0222 or gvh:HMPREF9231_1230

7. rxn03397_c, EC 2.1.1.201
   2-Octaprenyl-6-methoxy-1,4-benzoquinone + S-Adenosyl-L-methionine => 2-Octaprenyl-3-methyl-6-methoxy-1,4-benzoquinone + S-Adenosyl-homocysteine + H+  (cytosol)
   Genes: mbar:MSBR2_2594

Genes: gvh:HMPREF9231_0993, gvh:HMPREF9231_0222, gvh:HMPREF9231_1230, mbar:MSBR2_2594